Pyruvate metabolism in Escherichia coli O83:H1 (strain NRG 857C / AIEC)
Subsystem of Path2Models BMID000000142659, a genome-scale metabolic model of Escherichia coli O83:H1 (strain NRG 857C / AIEC). It holds 43 reactions and 99 genes.
The model assigns no subsystems; reactions are grouped by the KEGG pathway of their KEGG reaction, so a group may be only a fragment of its pathway. Arrows are two-way because the pipeline did not curate directions.

- CoA + acetoacetyl-CoA(4-) <-> 2 acetyl-CoA(4-) in the intracellular. Acetyl-CoA:acetyl-CoA C-acetyltransferase (EC 2.3.1.16, 2.3.1.9), encoded by NRG857_11285 or NRG857_14050.
- dihydrolipoylprotein + acetyl-CoA(4-) <-> CoA + [Dihydrolipoyllysine-residue acetyltransferase] S-acetyldihydrolipoyllysine in the intracellular. acetyl-CoA:enzyme N6-(dihydrolipoyl)lysine S-acetyltransferase (EC 2.3.1.12), encoded by NRG857_00600 or NRG857_00595 or NRG857_00605 or NRG857_20265.
- H(+) + [Dihydrolipoyllysine-residue acetyltransferase] S-acetyldihydrolipoyllysine + Thiamine diphosphate <-> 2-Hydroxyethyl-ThPP + Enzyme N6-(lipoyl)lysine in the intracellular. R03270 (EC 1.2.4.1), encoded by NRG857_00595 or NRG857_00600 or NRG857_00605 or NRG857_20265.
- H(+) + H(+) + pyruvate + Thiamine diphosphate <-> CO(2) + 2-Hydroxyethyl-ThPP in the intracellular. pyruvate:thiamin diphosphate acetaldehydetransferase (decarboxylating) (EC 1.2.4.1, 2.2.1.6, 4.1.1.1), encoded by NRG857_00595 or NRG857_00400 or NRG857_00405 or NRG857_18305 or NRG857_18310 or NRG857_18720 or NRG857_18725 or NRG857_00600 or NRG857_00605 or NRG857_20265 or MetaCyc_GI9V_119_MONOMER or MetaCyc_GI9V_807_MONOMER.
- CO(2) + ADP + phosphoenolpyruvate <-> ATP + oxaloacetate in the intracellular. ATP:oxaloacetate carboxy-lyase (transphosphorylating;phosphoenolpyruvate-forming) (EC 4.1.1.49), encoded by NRG857_16845 or NRG857_19765 or MetaCyc_GI9V_3416_MONOMER.
- H(+) + NADH(2-) + oxaloacetate <-> NAD(+) + (S)-malate in the intracellular. (S)-malate:NAD+ oxidoreductase (EC 1.1.1.299, 1.1.1.37, 1.1.1.38), encoded by NRG857_16015 or MetaCyc_GI9V_3244_MONOMER.
- H2O + fumarate(2-) <-> (S)-malate in the intracellular. (S)-malate hydro-lyase (fumarate-forming) (EC 4.2.1.2), encoded by NRG857_08070 or NRG857_08075 or NRG857_20675 or MetaCyc_GI9V_4210_MONOMER or MetaCyc_GI9V_1635_MONOMER.
- NAD(+) + (S)-malate <-> NADH(2-) + CO(2) + pyruvate in the intracellular. (S)-malate:NAD+ oxidoreductase (decarboxylating) (EC 1.1.1.38, 1.1.1.39, 1.1.1.40, 4.1.1.3), encoded by NRG857_07335 or NRG857_12290 or MetaCyc_GI9V_1488_MONOMER or MetaCyc_GI9V_1435_MONOMER or MetaCyc_GI9V_2227_MONOMER or MetaCyc_GI9V_2355_MONOMER or MetaCyc_GI9V_2936_MONOMER or MetaCyc_GI9V_3015_MONOMER or MetaCyc_GI9V_3062_MONOMER or MetaCyc_GI9V_4358_MONOMER.
- H(+) + oxaloacetate + phosphate <-> CO(2) + H2O + phosphoenolpyruvate in the intracellular. phosphate:oxaloacetate carboxy-lyase (adding phosphate;phosphoenolpyruvate-forming) (EC 4.1.1.31), encoded by NRG857_19765 or NRG857_16845.
- CO(2) + pyruvate + NADPH <-> NADP(+) + (S)-malate in the intracellular. (S)-Malate:NADP+ oxidoreductase(oxaloacetate-decarboxylating) (EC 1.1.1.38, 1.1.1.39, 1.1.1.40, 4.1.1.3), encoded by NRG857_12290 or MetaCyc_GI9V_2489_MONOMER.
- H(+) + FAD + (S)-malate <-> H(+) + FADH2 + oxaloacetate in the intracellular. (S)-Malate:(acceptor) oxidoreductase (EC 1.1.5.4, 1.1.99.16), encoded by NRG857_11215.
- pyruvate + (S)-malate <-> (S)-lactate + oxaloacetate in the intracellular. (S)-Lactate:oxaloacetate oxidoreductase (EC 1.1.99.7), encoded by NRG857_17935 or NRG857_20285.
- H(+) + NADH(2-) + pyruvate <-> (S)-lactate + NAD(+) in the intracellular. (S)-Lactate:NAD+ oxidoreductase (EC 1.1.1.27), encoded by NRG857_20285 or NRG857_17935 or MetaCyc_GI9V_3244_MONOMER.
- H2O + (S)-lactaldehyde + NAD(+) <-> 2 H(+) + NADH(2-) + (S)-lactate in the intracellular. (S)-lactaldehyde:NAD+ oxidoreductase (EC 1.2.1.-, 1.2.1.21, 1.2.1.22), encoded by NRG857_07005.
- 2 H(+) + pyruvate + 2 ferrocytochrome c <-> (S)-lactate + 2 ferricytochrome c in the intracellular. (S)-Lactate:ferricytochrome-c 2-oxidoreductase (EC 1.1.2.3), encoded by NRG857_17935 or NRG857_20285.
- H(+) + NADH(2-) + Enzyme N6-(lipoyl)lysine <-> dihydrolipoylprotein + NAD(+) in the intracellular. enzyme N6-(dihydrolipoyl)lysine:NAD+ oxidoreductase (EC 1.8.1.4), encoded by NRG857_00605 or NRG857_20265 or NRG857_03230 or NRG857_03235 or NRG857_20255 or NRG857_20260 or NRG857_00595 or NRG857_00600.
- H(+) + NADH(2-) + acetyl-CoA(4-) <-> CoA + acetaldehyde + NAD(+) in the intracellular. acetaldehyde:NAD+ oxidoreductase (CoA-acetylating) (EC 1.2.1.10), encoded by NRG857_06370 or NRG857_12250 or MetaCyc_GI9V_1425_MONOMER or MetaCyc_GI9V_3617_MONOMER.
- H2O + acetaldehyde + NAD(+) <-> 2 H(+) + NADH(2-) + acetate in the intracellular. Acetaldehyde:NAD+ oxidoreductase (EC 1.17.1.4, 1.2.1.18, 1.2.1.19, 1.2.1.21, 1.2.1.22, 1.2.1.24, 1.2.1.28, 1.2.1.3, 1.2.1.31, 1.2.1.32, 1.2.1.36, 1.2.1.39, 1.2.1.41, 1.2.1.46, 1.2.1.47, 1.2.1.48, 1.2.1.5, 1.2.1.69, 1.2.1.8, 1.5.1.12), encoded by MetaCyc_GI9V_313_MONOMER.
- acetyl phosphate(2-) + ADP <-> acetate + ATP in the intracellular. ATP:acetate phosphotransferase (EC 2.7.2.1, 2.7.2.15), encoded by NRG857_11630 or MetaCyc_GI9V_2350_MONOMER or MetaCyc_GI9V_3137_MONOMER.
- H2O + pyruvate + Ubiquinone <-> CO(2) + acetate + Ubiquinol in the intracellular. pyruvate:ubiquinone oxidoreductase (EC 1.2.5.1), encoded by NRG857_03935.
- H(+) + acetate + ATP <-> diphosphate(3-) + acetyl AMP in the intracellular. ATP:acetate adenylyltransferase (EC 6.2.1.1), encoded by NRG857_20380.
- H(+) + AMP + acetyl-CoA(4-) <-> CoA + acetyl AMP in the intracellular. acetyl adenylate:CoA acetyltransferase (EC 6.2.1.1), encoded by NRG857_20380.
- acetyl phosphate(2-) + phosphate <-> diphosphate(3-) + acetate in the intracellular. diphosphate:acetate phosphotransferase (EC 2.7.2.12), encoded by NRG857_11630.
- H2O + acetyl phosphate(2-) <-> H(+) + acetate + phosphate in the intracellular. Acetyl phosphate phosphohydrolase (EC 3.6.1.7), encoded by NRG857_04405.
- CoA + acetate + ATP <-> acetyl-CoA(4-) + ADP + phosphate in the intracellular. Acetate:CoA ligase (ADP-forming) (EC 6.2.1.13), encoded by NRG857_20380.
- H2O + acetyl-CoA(4-) + 3-methyl-2-oxobutanoate <-> H(+) + CoA + (2S)-2-isopropylmalate(2-) in the intracellular. acetyl-CoA:3-methyl-2-oxobutanoate C-acetyltransferase (thioester-hydrolysing, carboxymethyl-forming) (EC 2.3.3.13, 4.1.3.12), encoded by NRG857_00390 or MetaCyc_GI9V_77_MONOMER.
- CoA + acetyl phosphate(2-) <-> acetyl-CoA(4-) + phosphate in the intracellular. acetyl-CoA:phosphate acetyltransferase (EC 2.3.1.8), encoded by NRG857_11635 or NRG857_12265 or MetaCyc_GI9V_2484_MONOMER or MetaCyc_GI9V_2351_MONOMER.
- CoA + pyruvate <-> acetyl-CoA(4-) + formate in the intracellular. Acetyl-CoA:formate C-acetyltransferase (EC 1.97.1.4, 2.3.1.54), encoded by NRG857_03690 or NRG857_04110 or NRG857_15485 or NRG857_19740 or NRG857_00595 or NRG857_00600 or NRG857_00605 or NRG857_20265 or MetaCyc_GI9V_843_MONOMER or MetaCyc_GI9V_4012_MONOMER.
- H2O + acetyl-CoA(4-) + glyoxylate <-> H(+) + CoA + (S)-malate in the intracellular. acetyl-CoA:glyoxylate C-acetyltransferase (thioester-hydrolysing, carboxymethyl-forming) (EC 2.3.3.9, 4.1.3.2), encoded by NRG857_14730 or NRG857_20010 or MetaCyc_GI9V_2984_MONOMER or MetaCyc_GI9V_4078_MONOMER.
- H(+) + oxaloacetate + NADPH <-> NADP(+) + (S)-malate in the intracellular. (S)-malate:NADP+ oxidoreductase (EC 1.1.1.299, 1.1.1.82), encoded by NRG857_16015.
- H(+) + malonyl-CoA(5-) + ADP + phosphate <-> acetyl-CoA(4-) + ATP + bicarbonate in the intracellular. Acetyl-CoA:carbon-dioxide ligase (ADP-forming) (EC 6.4.1.2), encoded by NRG857_00945 or NRG857_11730 or NRG857_16110 or NRG857_16115.
- H(+) + CO(2) + reduced ferredoxin + acetyl-CoA(4-) <-> CoA + oxidized ferredoxin + pyruvate in the intracellular. pyruvate:ferredoxin 2-oxidoreductase (CoA-acetylating) (EC 1.2.7.-, 1.2.7.1), encoded by NRG857_00595 or NRG857_00600 or NRG857_00605 or NRG857_03690 or NRG857_04110 or NRG857_15485 or NRG857_19740 or NRG857_20265 or NRG857_06920.
- pyruvate + ATP <-> H(+) + ADP + phosphoenolpyruvate in the intracellular. ATP:pyruvate 2-O-phosphotransferase (EC 2.7.1.40), encoded by NRG857_08395 or NRG857_09295 or NRG857_12530 or NRG857_08530 or MetaCyc_GI9V_1702_MONOMER or MetaCyc_GI9V_1880_MONOMER.
- H2O + pyruvate + ATP <-> 2 H(+) + AMP + phosphoenolpyruvate + phosphate in the intracellular. ATP:pyruvate,water phosphotransferase (EC 2.7.9.2), encoded by NRG857_08530 or NRG857_08395 or NRG857_09295 or MetaCyc_GI9V_1729_MONOMER.
- pyruvate + ribonucleoside triphosphate <-> ribonucleoside diphosphate + phosphoenolpyruvate in the intracellular. NTP:pyruvate O2-phosphotransferase (EC 2.7.1.40), encoded by NRG857_08395 or NRG857_09295 or NRG857_08530.
- H(+) + oxaloacetate + GTP <-> CO(2) + GDP(2-) + phosphoenolpyruvate in the intracellular. GTP:oxaloacetate carboxy-lyase (adding GTP;phosphoenolpyruvate-forming) (EC 4.1.1.32), encoded by NRG857_16845 or NRG857_19765.
- H(+) + CO(2) + phosphoenolpyruvate + IDP <-> ITP(3-) + oxaloacetate in the intracellular. ITP:oxaloacetate carboxy-lyase (adding ITP; phosphoenolpyruvate-forming) (EC 4.1.1.32, 4.1.1.49), encoded by NRG857_16845 or NRG857_19765.
- H2O + methylglyoxal + NAD(+) <-> 2 H(+) + NADH(2-) + pyruvate in the intracellular. pyruvaldehyde:NAD+ oxidoreductase (EC 1.2.1.22, 1.2.1.23, 1.2.1.8), encoded by NRG857_07005.
- H(+) + NADH(2-) + pyruvate <-> (R)-lactate + NAD(+) in the intracellular. (R)-Lactate:NAD+ oxidoreductase (EC 1.1.1.28), encoded by NRG857_06940 or NRG857_10825 or MetaCyc_GI9V_1412_MONOMER or MetaCyc_GI9V_2186_MONOMER.
- H(+) + (R)-lactate + glutathione <-> (R)-S-lactoylglutathionate(1-) + H2O in the intracellular. (R)-S-Lactoylglutathione hydrolase (EC 3.1.2.6), encoded by NRG857_01055 or MetaCyc_GI9V_216_MONOMER.
- methylglyoxal + glutathione <-> (R)-S-lactoylglutathionate(1-) in the intracellular. (R)-S-Lactoylglutathione methylglyoxal-lyase (isomerizing) (EC 4.4.1.5), encoded by NRG857_08275 or MetaCyc_GI9V_1676_MONOMER.
- H(+) + NADH(2-) + methylglyoxal <-> NAD(+) + (R)-lactaldehyde in the intracellular. (R)-Lactaldehyde:NAD+ oxidoreductase (EC 1.1.1.21, 1.1.1.78, 1.1.1.79), encoded by NRG857_04980.
- succinate(2-) + Ubiquinone <-> Ubiquinol + fumarate(2-) in the intracellular. Succinate:ubiquinone oxidoreductase (EC 1.3.5.1), encoded by NRG857_03210 or NRG857_03215 or NRG857_03220 or NRG857_03225 or NRG857_21125 or NRG857_21130 or NRG857_21135 or NRG857_21140.

Genes: NRG857_00595, NRG857_00400, NRG857_00405, NRG857_18305, NRG857_18310, NRG857_18720, NRG857_18725, NRG857_00600, NRG857_00605, NRG857_20265, MetaCyc_GI9V_119_MONOMER, MetaCyc_GI9V_807_MONOMER, NRG857_20285, NRG857_17935, MetaCyc_GI9V_3244_MONOMER, NRG857_08395, NRG857_09295, NRG857_12530, NRG857_08530, MetaCyc_GI9V_1702_MONOMER, MetaCyc_GI9V_1880_MONOMER, NRG857_03230, NRG857_03235, NRG857_20255, NRG857_20260, NRG857_16845, NRG857_19765, MetaCyc_GI9V_3416_MONOMER, NRG857_08070, NRG857_08075, NRG857_20675, MetaCyc_GI9V_4210_MONOMER, MetaCyc_GI9V_1635_MONOMER, NRG857_16015, NRG857_11285, NRG857_14050, NRG857_00390, MetaCyc_GI9V_77_MONOMER, NRG857_06370, NRG857_12250, MetaCyc_GI9V_1425_MONOMER, MetaCyc_GI9V_3617_MONOMER, NRG857_11635, NRG857_12265, MetaCyc_GI9V_2484_MONOMER, MetaCyc_GI9V_2351_MONOMER, NRG857_11630, MetaCyc_GI9V_2350_MONOMER, MetaCyc_GI9V_3137_MONOMER, MetaCyc_GI9V_1729_MONOMER, NRG857_07005, NRG857_08275, MetaCyc_GI9V_1676_MONOMER, NRG857_06940, NRG857_10825, MetaCyc_GI9V_1412_MONOMER, MetaCyc_GI9V_2186_MONOMER, NRG857_01055, MetaCyc_GI9V_216_MONOMER, NRG857_07335, NRG857_12290, MetaCyc_GI9V_1488_MONOMER, MetaCyc_GI9V_1435_MONOMER, MetaCyc_GI9V_2227_MONOMER, MetaCyc_GI9V_2355_MONOMER, MetaCyc_GI9V_2936_MONOMER, MetaCyc_GI9V_3015_MONOMER, MetaCyc_GI9V_3062_MONOMER, MetaCyc_GI9V_4358_MONOMER, NRG857_03690, NRG857_04110, NRG857_15485, NRG857_19740, MetaCyc_GI9V_843_MONOMER, MetaCyc_GI9V_4012_MONOMER, MetaCyc_GI9V_2489_MONOMER, NRG857_11215, NRG857_14730, NRG857_20010, MetaCyc_GI9V_2984_MONOMER, MetaCyc_GI9V_4078_MONOMER, NRG857_03935, NRG857_20380, NRG857_00945, NRG857_11730, NRG857_16110, NRG857_16115, NRG857_04980, NRG857_04405, NRG857_06920, NRG857_03210, NRG857_03215, NRG857_03220, NRG857_03225, NRG857_21125, NRG857_21130, NRG857_21135, NRG857_21140, MetaCyc_GI9V_313_MONOMER